One subsystem of Path2Models BMID000000140408, a genome-scale metabolic model of Salmonella enterica subsp. enterica serovar Paratyphi B: 1 reaction and 2 genes.
The model assigns no subsystems; reactions are grouped by the KEGG pathway of their KEGG reaction, so a group may be only a fragment of its pathway. Arrows are two-way because the pipeline did not curate directions.

reaction | equation | compartment | EC | gene rule | PMID
R05506 | 3'-phosphoadenosine 5'-{3-[(3R)-3-hydroxy-2,2-dimethyl-4-oxo-4-{[3-oxo-3-({2-[(3-oxo-3-phenylpropanoyl)sulfanyl]ethyl}amino)propyl]amino}butyl] dihydrogen diphosphate} + 3'-phosphonatoadenosine 5'-{3-[(3R)-3-hydroxy-2,2-dimethyl-4-oxo-4-({3-oxo-3-[(2-sulfanylethyl)amino]propyl}amino)butyl] diphosphate} ⇌ 3'-phosphonatoadenosine 5'-(3-{(3R)-4-[(3-{[2-(benzoylsulfanyl)ethyl]amino}-3-oxopropyl)amino]-3-hydroxy-2,2-dimethyl-4-oxobutyl} diphosphate) + 3'-phosphonatoadenosine 5'-(3-{(3R)-4-[(3-{[2-(acetylsulfanyl)ethyl]amino}-3-oxopropyl)amino]-3-hydroxy-2,2-dimethyl-4-oxobutyl} diphosphate) | intracellular | 2.3.1.16 | spq:SPAB_00578 or spq:SPAB_04938 | 9847135

Genes: spq:SPAB_00578, spq:SPAB_04938

Subsystem: Ethylbenzene degradation